Path2Models BMID000000140249: Biosynthesis of unsaturated fatty acids
Organism: Granulicella mallensis (strain ATCC BAA-1857 / DSM 23137 / MP5ACTX8)
10 reactions and 19 genes.
The model assigns no subsystems; reactions are grouped by the KEGG pathway of their KEGG reaction, so a group may be only a fragment of its pathway. Arrows are two-way because the pipeline did not curate directions.

1. R07765 (MNXR1839_i), EC 1.3.1.93
   H(+) + NADH(2-) + (2E)-Octadecenoyl-[acp] <-> Octadecanoyl-[acyl-carrier protein] + NAD(+)  (intracellular)
   Genes: AciX8_2740
   KEGG R07765

2. Acyl-[acyl-carrier-protein],hydrogen-donor:oxygen oxidoreductase (MNXR59480_i), EC 1.14.19.2
   Oleoyl-[acyl-carrier protein] + 2 H2O + an oxidized electron acceptor <-> Octadecanoyl-[acyl-carrier protein] + AH2 + dioxygen  (intracellular)
   Genes: AciX8_1312
   KEGG R03370

3. steroyl-CoA,hydrogen-donor:oxygen oxidoreductase (MNXR14994_i), EC 1.14.19.1
   2 H(+) + 2 ferrocytochrome b5 + stearoyl-CoA(4-) + dioxygen <-> 2 ferricytochrome b5 + 2 H2O + oleoyl-CoA(4-)  (intracellular)
   Genes: AciX8_1312
   KEGG R02222

4. Oleoyl-CoA hydrolase (MNXR1991_i), EC 3.1.2.-, 3.1.2.2, 3.1.2.20
   H2O + oleoyl-CoA(4-) <-> H(+) + CoA + oleate  (intracellular)
   Genes: AciX8_3614
   KEGG R08176

5. R07764 (MNXR148_i), EC 4.2.1.134
   H2O + (2E)-Octadecenoyl-[acp] <-> 3-Hydroxyoctadecanoyl-[acp]  (intracellular)
   Genes: AciX8_0366
   KEGG R07764

6. R07763 (MNXR192_i), EC 1.1.1.100
   H(+) + 3-Oxostearoyl-[acp] + NADPH <-> 3-Hydroxyoctadecanoyl-[acp] + NADP(+)  (intracellular)
   Genes: AciX8_0105 or AciX8_0286 or AciX8_0364 or AciX8_0795 or AciX8_1048 or AciX8_1143 or AciX8_1610 or AciX8_1868 or AciX8_2067 or AciX8_2169 or AciX8_2947
   KEGG R07763

7. R07759 (MNXR60504_i), EC 1.1.1.-, 1.1.1.211, 1.1.1.330
   H(+) + 3-oxooctadecanoyl-CoA(4-) + NADPH <-> 3-hydroxyoctadecanoyl-CoA(4-) + NADP(+)  (intracellular)
   Genes: AciX8_0105 or AciX8_0286 or AciX8_0364 or AciX8_0795 or AciX8_1048 or AciX8_1143 or AciX8_1610 or AciX8_1868 or AciX8_2067 or AciX8_2169 or AciX8_2947
   KEGG R07759

8. R07762 (MNXR36453_i), EC 2.3.1.179, 2.3.1.199, 2.3.1.41
   CO(2) + 3-Oxostearoyl-[acp] + holo-[acyl-carrier protein] <-> carboxyacetyl-[acyl-carrier protein] + palmitoyl-[acyl-carrier protein]  (intracellular)
   Genes: AciX8_0346 or AciX8_0977
   KEGG R07762

9. Stearoyl-CoA hydrolase (MNXR1990_i), EC 3.1.2.2, 3.1.2.20
   H2O + stearoyl-CoA(4-) <-> H(+) + CoA + stearate  (intracellular)
   Genes: AciX8_3614
   KEGG R08174

10. Palmitoyl-CoA hydrolase (MNXR1988_i), EC 3.1.2.2, 3.1.2.22
   H2O + palmitoyl-CoA <-> H(+) + palmitate + CoA  (intracellular)
   Genes: AciX8_3614 or AciX8_1408 or AciX8_4120
   KEGG R01274